# Lipoic acid metabolism - Saccharolobus islandicus HVE10/4
KEGG pathway sih00785
Organism: Saccharolobus islandicus HVE10/4 (Prokaryotes > Archaea > Thermoproteota > Saccharolobus)
Derived from the reference map by orthology, which does not show that the pathway is active here.
Class: Metabolism > Metabolism of cofactors and vitamins

Glycine cleavage system (module M00621, complete in this genome):
1) Glycine + Lipoylprotein <=> [Protein]-S8-aminomethyldihydrolipoyllysine + CO2 (R03425, EC 1.4.4.2). Catalysed by glycine cleavage system P protein (glycine dehydrogenase) subunit 1: SiH_1248; glycine cleavage system P protein (glycine dehydrogenase) subunit 2: SiH_1249.
2) [Protein]-S8-aminomethyldihydrolipoyllysine + Tetrahydrofolate <=> Dihydrolipoylprotein + 5,10-Methylenetetrahydrofolate + Ammonia (R04125, EC 2.1.2.10). Catalysed by glycine cleavage system T protein (aminomethyltransferase): SiH_1247.
3) Dihydrolipoylprotein <=> Lipoylprotein. Dihydrolipoylprotein + NAD+ <=> Lipoylprotein + NADH + H+ (R03815, EC 1.8.1.4). Catalysed by dihydrolipoyl dehydrogenase: SiH_0586, SiH_1066, SiH_2703.
4) From the substrate of step 2: Glycine + Tetrahydrofolate => Ammonia + 5,10-Methylenetetrahydrofolate. Glycine + Tetrahydrofolate + NAD+ <=> 5,10-Methylenetetrahydrofolate + Ammonia + CO2 + NADH + H+ (R01221, EC 1.4.1.27). Catalysed by glycine cleavage system P protein (glycine dehydrogenase) subunit 1: SiH_1248; glycine cleavage system P protein (glycine dehydrogenase) subunit 2: SiH_1249; dihydrolipoyl dehydrogenase: SiH_0586, SiH_1066, SiH_2703; glycine cleavage system T protein (aminomethyltransferase): SiH_1247; glycine cleavage system H protein: SiH_1246, SiH_1119, SiH_1083.

Lipoic acid biosynthesis, plants and bacteria, octanoyl-ACP => dihydrolipoyl-E2/H (module M00881, partly present):
1) Octanoyl-[acp] => [Lipoyl-carrier protein E2]-N6-octanoyl-L-lysine. Reaction R12427. No gene is listed for this step.
2) [Lipoyl-carrier protein E2]-N6-octanoyl-L-lysine => Enzyme N6-(dihydrolipoyl)lysine. [Lipoyl-carrier protein E2]-N6-octanoyl-L-lysine + [Fe-S] cluster scaffold protein carrying a [4Fe-4S]2+ cluster + 2 S-Adenosyl-L-methionine + 2 Reduced [2Fe-2S] ferredoxin + 8 H+ <=> Enzyme N6-(dihydrolipoyl)lysine + [Fe-S] cluster scaffold protein + 2 Hydrogen sulfide + 4 Fe2+ + 2 L-Methionine + 2 5'-Deoxyadenosine + 2 Oxidized [2Fe-2S] ferredoxin (R12423, EC 2.8.1.8). Catalysed by lipoyl synthase: SiH_2154.
3) From the substrate of step 1: Octanoyl-[acp] => [Glycine cleavage system H]-N6-octanoyl-L-lysine. Reaction R12428. No gene is listed for this step.
4) [Glycine cleavage system H]-N6-octanoyl-L-lysine => Dihydrolipoylprotein. [Glycine cleavage system H]-N6-octanoyl-L-lysine + [Fe-S] cluster scaffold protein carrying a [4Fe-4S]2+ cluster + 2 S-Adenosyl-L-methionine + 2 Reduced [2Fe-2S] ferredoxin + 8 H+ <=> Dihydrolipoylprotein + [Fe-S] cluster scaffold protein + 2 Hydrogen sulfide + 4 Fe2+ + 2 L-Methionine + 2 5'-Deoxyadenosine + 2 Oxidized [2Fe-2S] ferredoxin (R12424, EC 2.8.1.8). Catalysed by lipoyl synthase: SiH_2154.

Further reactions:
[Dihydrolipoyllysine-residue acetyltransferase] S-acetyldihydrolipoyllysine => Acetyl-CoA + Enzyme N6-(dihydrolipoyl)lysine. Acetyl-CoA + Enzyme N6-(dihydrolipoyl)lysine <=> CoA + [Dihydrolipoyllysine-residue acetyltransferase] S-acetyldihydrolipoyllysine (R02569, EC 2.3.1.12). Catalysed by pyruvate dehydrogenase E2 component (dihydrolipoyllysine-residue acetyltransferase): SiH_0582.
Enzyme N6-(dihydrolipoyl)lysine <=> Enzyme N6-(lipoyl)lysine. Enzyme N6-(dihydrolipoyl)lysine + NAD+ <=> Enzyme N6-(lipoyl)lysine + NADH + H+ (R07618, EC 1.8.1.4). Catalysed by dihydrolipoyl dehydrogenase: SiH_0586, SiH_1066, SiH_2703.
[Glycine cleavage system H]-N6-octanoyl-L-lysine <=> Dihydrolipoylprotein (R12691). Catalysed by lipoyl synthase: SiH_1074; lipoyl synthase: SiH_1073.
(R)-Lipoate => Lipoyl-AMP. ATP + (R)-Lipoate <=> Diphosphate + Lipoyl-AMP (R07770, EC 6.3.1.20). Catalysed by lipoate---protein ligase: SiH_1120, SiH_1075, SiH_2155, SiH_2153.
Octanoic acid => [Lipoyl-carrier protein E2]-N6-octanoyl-L-lysine. ATP + Octanoic acid + Lipoyl-carrier protein E2 <=> [Lipoyl-carrier protein E2]-N6-octanoyl-L-lysine + AMP + Diphosphate (R12429, EC 6.3.1.20). Catalysed by lipoate---protein ligase: SiH_1120, SiH_1075, SiH_2155, SiH_2153.
(R)-Lipoate => Lipoylprotein. ATP + (R)-Lipoate + Glycine cleavage system H <=> Lipoylprotein + AMP + Diphosphate (R12433, EC 6.3.1.20). Catalysed by lipoate---protein ligase: SiH_1120, SiH_1075, SiH_2155, SiH_2153.
Dihydrolipoate => Dihydrolipoyl-AMP. ATP + Dihydrolipoate <=> Dihydrolipoyl-AMP + Diphosphate (R12434). Catalysed by lipoate---protein ligase: SiH_1120, SiH_1075, SiH_2155, SiH_2153.
(R)-Lipoate => Enzyme N6-(lipoyl)lysine. ATP + (R)-Lipoate + Lipoyl-carrier protein E2 <=> Enzyme N6-(lipoyl)lysine + AMP + Diphosphate (R12449, EC 6.3.1.20). Catalysed by lipoate---protein ligase: SiH_1120, SiH_1075, SiH_2155, SiH_2153.

Modules complete in this genome:
Glycine cleavage system (M00621)
Pyruvate oxidation, pyruvate => acetyl-CoA (M00307)
